Model Exported from COBRA Toolbox (emilpaulitz/PCM): Lightreactions (part 5 of 44)
Organism: an organism or community that the file does not name
1302 reactions and 102 genes.

233. ATPase (ATPase_h_EXP_203), EC 3.6.3.14
   Adenosine 5-diphosphate [chloroplast] + Orthophosphate [chloroplast] + 4 H+, proton [thylakoidLumen] + 0.0162728 prot_G01564 [chloroplast] + 0.00481268 prot_G01576 [chloroplast] + 0.00463818 prot_G01605 [chloroplast] + 0.0328775 prot_G01612 [chloroplast] + 0.032 prot_G01712 [chloroplast] + 0.0149979 prot_P56759 [chloroplast] -> H2O, water [chloroplast] + Adenosine 5-triphosphate [chloroplast] + 3 H+, proton [chloroplast]
   Genes: ATZin9_CG10050 and ATZin9_CG10060 and ATZin9_CG10260 and ATZin9_CG10740 and ATZin9_CG11120 and AtCg00130
   Rhea 13065, 13066; KEGG R00086; MetaNetX MNXR153054

234. ATPase (reversible) (ATPase_h_REV_EXP_203), EC 3.6.3.14
   H2O, water [chloroplast] + Adenosine 5-triphosphate [chloroplast] + 3 H+, proton [chloroplast] + 0.0162728 prot_G01564 [chloroplast] + 0.00481268 prot_G01576 [chloroplast] + 0.00463818 prot_G01605 [chloroplast] + 0.0328775 prot_G01612 [chloroplast] + 0.032 prot_G01712 [chloroplast] + 0.0149979 prot_P56759 [chloroplast] -> Adenosine 5-diphosphate [chloroplast] + Orthophosphate [chloroplast] + 4 H+, proton [thylakoidLumen]
   Genes: ATZin9_CG10050 and ATZin9_CG10060 and ATZin9_CG10260 and ATZin9_CG10740 and ATZin9_CG11120 and AtCg00130
   Rhea 13065, 13066; KEGG R00086; MetaNetX MNXR153054

235. ATPase (ATPase_h_EXP_204), EC 3.6.3.14
   Adenosine 5-diphosphate [chloroplast] + Orthophosphate [chloroplast] + 4 H+, proton [thylakoidLumen] + 0.0162728 prot_G01564 [chloroplast] + 0.00463818 prot_G01605 [chloroplast] + 0.032 prot_G01691 [chloroplast] + 0.00481268 prot_G01700 [chloroplast] + 0.0328775 prot_G01704 [chloroplast] + 0.0149979 prot_P56759 [chloroplast] -> H2O, water [chloroplast] + Adenosine 5-triphosphate [chloroplast] + 3 H+, proton [chloroplast]
   Genes: ATZin9_CG10060 and ATZin9_CG10150 and ATZin9_CG10270 and ATZin9_CG10600 and ATZin9_CG11120 and AtCg00130
   Rhea 13065, 13066; KEGG R00086; MetaNetX MNXR153054

236. ATPase (reversible) (ATPase_h_REV_EXP_204), EC 3.6.3.14
   H2O, water [chloroplast] + Adenosine 5-triphosphate [chloroplast] + 3 H+, proton [chloroplast] + 0.0162728 prot_G01564 [chloroplast] + 0.00463818 prot_G01605 [chloroplast] + 0.032 prot_G01691 [chloroplast] + 0.00481268 prot_G01700 [chloroplast] + 0.0328775 prot_G01704 [chloroplast] + 0.0149979 prot_P56759 [chloroplast] -> Adenosine 5-diphosphate [chloroplast] + Orthophosphate [chloroplast] + 4 H+, proton [thylakoidLumen]
   Genes: ATZin9_CG10060 and ATZin9_CG10150 and ATZin9_CG10270 and ATZin9_CG10600 and ATZin9_CG11120 and AtCg00130
   Rhea 13065, 13066; KEGG R00086; MetaNetX MNXR153054

237. ATPase (ATPase_h_EXP_205), EC 3.6.3.14
   Adenosine 5-diphosphate [chloroplast] + Orthophosphate [chloroplast] + 4 H+, proton [thylakoidLumen] + 0.0162728 prot_G01564 [chloroplast] + 0.00481268 prot_G01576 [chloroplast] + 0.032 prot_G01588 [chloroplast] + 0.00463818 prot_G01605 [chloroplast] + 0.0328775 prot_G01704 [chloroplast] + 0.0149979 prot_P56759 [chloroplast] -> H2O, water [chloroplast] + Adenosine 5-triphosphate [chloroplast] + 3 H+, proton [chloroplast]
   Genes: ATZin9_CG10060 and ATZin9_CG10150 and ATZin9_CG10260 and ATZin9_CG10610 and ATZin9_CG11120 and AtCg00130
   Rhea 13065, 13066; KEGG R00086; MetaNetX MNXR153054

238. ATPase (reversible) (ATPase_h_REV_EXP_205), EC 3.6.3.14
   H2O, water [chloroplast] + Adenosine 5-triphosphate [chloroplast] + 3 H+, proton [chloroplast] + 0.0162728 prot_G01564 [chloroplast] + 0.00481268 prot_G01576 [chloroplast] + 0.032 prot_G01588 [chloroplast] + 0.00463818 prot_G01605 [chloroplast] + 0.0328775 prot_G01704 [chloroplast] + 0.0149979 prot_P56759 [chloroplast] -> Adenosine 5-diphosphate [chloroplast] + Orthophosphate [chloroplast] + 4 H+, proton [thylakoidLumen]
   Genes: ATZin9_CG10060 and ATZin9_CG10150 and ATZin9_CG10260 and ATZin9_CG10610 and ATZin9_CG11120 and AtCg00130
   Rhea 13065, 13066; KEGG R00086; MetaNetX MNXR153054

239. ATPase (ATPase_h_EXP_206), EC 3.6.3.14
   Adenosine 5-diphosphate [chloroplast] + Orthophosphate [chloroplast] + 4 H+, proton [thylakoidLumen] + 0.00463818 prot_G01605 [chloroplast] + 0.0328775 prot_G01612 [chloroplast] + 0.0162728 prot_G01661 [chloroplast] + 0.032 prot_G01691 [chloroplast] + 0.00481268 prot_G01700 [chloroplast] + 0.0149979 prot_P56759 [chloroplast] -> H2O, water [chloroplast] + Adenosine 5-triphosphate [chloroplast] + 3 H+, proton [chloroplast]
   Genes: ATZin9_CG10050 and ATZin9_CG10160 and ATZin9_CG10270 and ATZin9_CG10600 and ATZin9_CG11120 and AtCg00130
   Rhea 13065, 13066; KEGG R00086; MetaNetX MNXR153054

240. ATPase (reversible) (ATPase_h_REV_EXP_206), EC 3.6.3.14
   H2O, water [chloroplast] + Adenosine 5-triphosphate [chloroplast] + 3 H+, proton [chloroplast] + 0.00463818 prot_G01605 [chloroplast] + 0.0328775 prot_G01612 [chloroplast] + 0.0162728 prot_G01661 [chloroplast] + 0.032 prot_G01691 [chloroplast] + 0.00481268 prot_G01700 [chloroplast] + 0.0149979 prot_P56759 [chloroplast] -> Adenosine 5-diphosphate [chloroplast] + Orthophosphate [chloroplast] + 4 H+, proton [thylakoidLumen]
   Genes: ATZin9_CG10050 and ATZin9_CG10160 and ATZin9_CG10270 and ATZin9_CG10600 and ATZin9_CG11120 and AtCg00130
   Rhea 13065, 13066; KEGG R00086; MetaNetX MNXR153054

241. ATPase (ATPase_h_EXP_207), EC 3.6.3.14
   Adenosine 5-diphosphate [chloroplast] + Orthophosphate [chloroplast] + 4 H+, proton [thylakoidLumen] + 0.00481268 prot_G01576 [chloroplast] + 0.032 prot_G01588 [chloroplast] + 0.00463818 prot_G01605 [chloroplast] + 0.0328775 prot_G01612 [chloroplast] + 0.0162728 prot_G01661 [chloroplast] + 0.0149979 prot_P56759 [chloroplast] -> H2O, water [chloroplast] + Adenosine 5-triphosphate [chloroplast] + 3 H+, proton [chloroplast]
   Genes: ATZin9_CG10050 and ATZin9_CG10160 and ATZin9_CG10260 and ATZin9_CG10610 and ATZin9_CG11120 and AtCg00130
   Rhea 13065, 13066; KEGG R00086; MetaNetX MNXR153054

242. ATPase (reversible) (ATPase_h_REV_EXP_207), EC 3.6.3.14
   H2O, water [chloroplast] + Adenosine 5-triphosphate [chloroplast] + 3 H+, proton [chloroplast] + 0.00481268 prot_G01576 [chloroplast] + 0.032 prot_G01588 [chloroplast] + 0.00463818 prot_G01605 [chloroplast] + 0.0328775 prot_G01612 [chloroplast] + 0.0162728 prot_G01661 [chloroplast] + 0.0149979 prot_P56759 [chloroplast] -> Adenosine 5-diphosphate [chloroplast] + Orthophosphate [chloroplast] + 4 H+, proton [thylakoidLumen]
   Genes: ATZin9_CG10050 and ATZin9_CG10160 and ATZin9_CG10260 and ATZin9_CG10610 and ATZin9_CG11120 and AtCg00130
   Rhea 13065, 13066; KEGG R00086; MetaNetX MNXR153054

243. ATPase (ATPase_h_EXP_208), EC 3.6.3.14
   Adenosine 5-diphosphate [chloroplast] + Orthophosphate [chloroplast] + 4 H+, proton [thylakoidLumen] + 0.0162728 prot_G01564 [chloroplast] + 0.032 prot_G01581 [chloroplast] + 0.00463818 prot_G01605 [chloroplast] + 0.0328775 prot_G01612 [chloroplast] + 0.00481268 prot_G01693 [chloroplast] + 0.0149979 prot_P56759 [chloroplast] -> H2O, water [chloroplast] + Adenosine 5-triphosphate [chloroplast] + 3 H+, proton [chloroplast]
   Genes: ATZin9_CG10050 and ATZin9_CG10060 and ATZin9_CG10480 and ATZin9_CG10490 and ATZin9_CG11120 and AtCg00130
   Rhea 13065, 13066; KEGG R00086; MetaNetX MNXR153054

244. ATPase (reversible) (ATPase_h_REV_EXP_208), EC 3.6.3.14
   H2O, water [chloroplast] + Adenosine 5-triphosphate [chloroplast] + 3 H+, proton [chloroplast] + 0.0162728 prot_G01564 [chloroplast] + 0.032 prot_G01581 [chloroplast] + 0.00463818 prot_G01605 [chloroplast] + 0.0328775 prot_G01612 [chloroplast] + 0.00481268 prot_G01693 [chloroplast] + 0.0149979 prot_P56759 [chloroplast] -> Adenosine 5-diphosphate [chloroplast] + Orthophosphate [chloroplast] + 4 H+, proton [thylakoidLumen]
   Genes: ATZin9_CG10050 and ATZin9_CG10060 and ATZin9_CG10480 and ATZin9_CG10490 and ATZin9_CG11120 and AtCg00130
   Rhea 13065, 13066; KEGG R00086; MetaNetX MNXR153054

245. ATPase (ATPase_h_EXP_209), EC 3.6.3.14
   Adenosine 5-diphosphate [chloroplast] + Orthophosphate [chloroplast] + 4 H+, proton [thylakoidLumen] + 0.00463818 prot_G01605 [chloroplast] + 0.0162728 prot_G01661 [chloroplast] + 0.032 prot_G01691 [chloroplast] + 0.00481268 prot_G01693 [chloroplast] + 0.0328775 prot_G01704 [chloroplast] + 0.0149979 prot_P56759 [chloroplast] -> H2O, water [chloroplast] + Adenosine 5-triphosphate [chloroplast] + 3 H+, proton [chloroplast]
   Genes: ATZin9_CG10150 and ATZin9_CG10160 and ATZin9_CG10270 and ATZin9_CG10480 and ATZin9_CG11120 and AtCg00130
   Rhea 13065, 13066; KEGG R00086; MetaNetX MNXR153054

246. ATPase (reversible) (ATPase_h_REV_EXP_209), EC 3.6.3.14
   H2O, water [chloroplast] + Adenosine 5-triphosphate [chloroplast] + 3 H+, proton [chloroplast] + 0.00463818 prot_G01605 [chloroplast] + 0.0162728 prot_G01661 [chloroplast] + 0.032 prot_G01691 [chloroplast] + 0.00481268 prot_G01693 [chloroplast] + 0.0328775 prot_G01704 [chloroplast] + 0.0149979 prot_P56759 [chloroplast] -> Adenosine 5-diphosphate [chloroplast] + Orthophosphate [chloroplast] + 4 H+, proton [thylakoidLumen]
   Genes: ATZin9_CG10150 and ATZin9_CG10160 and ATZin9_CG10270 and ATZin9_CG10480 and ATZin9_CG11120 and AtCg00130
   Rhea 13065, 13066; KEGG R00086; MetaNetX MNXR153054

247. ATPase (ATPase_h_EXP_21), EC 3.6.3.14
   Adenosine 5-diphosphate [chloroplast] + Orthophosphate [chloroplast] + 4 H+, proton [thylakoidLumen] + 0.00481268 prot_G01576 [chloroplast] + 0.032 prot_G01588 [chloroplast] + 0.0328775 prot_G01597 [chloroplast] + 0.00463818 prot_G01605 [chloroplast] + 0.0162728 prot_G01708 [chloroplast] + 0.0149979 prot_P56759 [chloroplast] -> H2O, water [chloroplast] + Adenosine 5-triphosphate [chloroplast] + 3 H+, proton [chloroplast]
   Genes: ATZin9_CG10260 and ATZin9_CG10610 and ATZin9_CG11110 and ATZin9_CG11120 and ATZin9_CG11130 and AtCg00130
   Rhea 13065, 13066; KEGG R00086; MetaNetX MNXR153054

248. ATPase (reversible) (ATPase_h_REV_EXP_21), EC 3.6.3.14
   H2O, water [chloroplast] + Adenosine 5-triphosphate [chloroplast] + 3 H+, proton [chloroplast] + 0.00481268 prot_G01576 [chloroplast] + 0.032 prot_G01588 [chloroplast] + 0.0328775 prot_G01597 [chloroplast] + 0.00463818 prot_G01605 [chloroplast] + 0.0162728 prot_G01708 [chloroplast] + 0.0149979 prot_P56759 [chloroplast] -> Adenosine 5-diphosphate [chloroplast] + Orthophosphate [chloroplast] + 4 H+, proton [thylakoidLumen]
   Genes: ATZin9_CG10260 and ATZin9_CG10610 and ATZin9_CG11110 and ATZin9_CG11120 and ATZin9_CG11130 and AtCg00130
   Rhea 13065, 13066; KEGG R00086; MetaNetX MNXR153054

249. ATPase (ATPase_h_EXP_210), EC 3.6.3.14
   Adenosine 5-diphosphate [chloroplast] + Orthophosphate [chloroplast] + 4 H+, proton [thylakoidLumen] + 0.00481268 prot_G01576 [chloroplast] + 0.032 prot_G01581 [chloroplast] + 0.00463818 prot_G01605 [chloroplast] + 0.0162728 prot_G01661 [chloroplast] + 0.0328775 prot_G01704 [chloroplast] + 0.0149979 prot_P56759 [chloroplast] -> H2O, water [chloroplast] + Adenosine 5-triphosphate [chloroplast] + 3 H+, proton [chloroplast]
   Genes: ATZin9_CG10150 and ATZin9_CG10160 and ATZin9_CG10260 and ATZin9_CG10490 and ATZin9_CG11120 and AtCg00130
   Rhea 13065, 13066; KEGG R00086; MetaNetX MNXR153054

250. ATPase (reversible) (ATPase_h_REV_EXP_210), EC 3.6.3.14
   H2O, water [chloroplast] + Adenosine 5-triphosphate [chloroplast] + 3 H+, proton [chloroplast] + 0.00481268 prot_G01576 [chloroplast] + 0.032 prot_G01581 [chloroplast] + 0.00463818 prot_G01605 [chloroplast] + 0.0162728 prot_G01661 [chloroplast] + 0.0328775 prot_G01704 [chloroplast] + 0.0149979 prot_P56759 [chloroplast] -> Adenosine 5-diphosphate [chloroplast] + Orthophosphate [chloroplast] + 4 H+, proton [thylakoidLumen]
   Genes: ATZin9_CG10150 and ATZin9_CG10160 and ATZin9_CG10260 and ATZin9_CG10490 and ATZin9_CG11120 and AtCg00130
   Rhea 13065, 13066; KEGG R00086; MetaNetX MNXR153054

251. ATPase (ATPase_h_EXP_211), EC 3.6.3.14
   Adenosine 5-diphosphate [chloroplast] + Orthophosphate [chloroplast] + 4 H+, proton [thylakoidLumen] + 0.0162728 prot_G01564 [chloroplast] + 0.00481268 prot_G01587 [chloroplast] + 0.00463818 prot_G01605 [chloroplast] + 0.0328775 prot_G01612 [chloroplast] + 0.032 prot_G01691 [chloroplast] + 0.0149979 prot_P56759 [chloroplast] -> H2O, water [chloroplast] + Adenosine 5-triphosphate [chloroplast] + 3 H+, proton [chloroplast]
   Genes: ATZin9_CG10050 and ATZin9_CG10060 and ATZin9_CG10270 and ATZin9_CG10660 and ATZin9_CG11120 and AtCg00130
   Rhea 13065, 13066; KEGG R00086; MetaNetX MNXR153054

252. ATPase (reversible) (ATPase_h_REV_EXP_211), EC 3.6.3.14
   H2O, water [chloroplast] + Adenosine 5-triphosphate [chloroplast] + 3 H+, proton [chloroplast] + 0.0162728 prot_G01564 [chloroplast] + 0.00481268 prot_G01587 [chloroplast] + 0.00463818 prot_G01605 [chloroplast] + 0.0328775 prot_G01612 [chloroplast] + 0.032 prot_G01691 [chloroplast] + 0.0149979 prot_P56759 [chloroplast] -> Adenosine 5-diphosphate [chloroplast] + Orthophosphate [chloroplast] + 4 H+, proton [thylakoidLumen]
   Genes: ATZin9_CG10050 and ATZin9_CG10060 and ATZin9_CG10270 and ATZin9_CG10660 and ATZin9_CG11120 and AtCg00130
   Rhea 13065, 13066; KEGG R00086; MetaNetX MNXR153054

253. ATPase (ATPase_h_EXP_212), EC 3.6.3.14
   Adenosine 5-diphosphate [chloroplast] + Orthophosphate [chloroplast] + 4 H+, proton [thylakoidLumen] + 0.0162728 prot_G01564 [chloroplast] + 0.00481268 prot_G01576 [chloroplast] + 0.00463818 prot_G01605 [chloroplast] + 0.0328775 prot_G01612 [chloroplast] + 0.032 prot_G01696 [chloroplast] + 0.0149979 prot_P56759 [chloroplast] -> H2O, water [chloroplast] + Adenosine 5-triphosphate [chloroplast] + 3 H+, proton [chloroplast]
   Genes: ATZin9_CG10050 and ATZin9_CG10060 and ATZin9_CG10260 and ATZin9_CG10670 and ATZin9_CG11120 and AtCg00130
   Rhea 13065, 13066; KEGG R00086; MetaNetX MNXR153054

254. ATPase (reversible) (ATPase_h_REV_EXP_212), EC 3.6.3.14
   H2O, water [chloroplast] + Adenosine 5-triphosphate [chloroplast] + 3 H+, proton [chloroplast] + 0.0162728 prot_G01564 [chloroplast] + 0.00481268 prot_G01576 [chloroplast] + 0.00463818 prot_G01605 [chloroplast] + 0.0328775 prot_G01612 [chloroplast] + 0.032 prot_G01696 [chloroplast] + 0.0149979 prot_P56759 [chloroplast] -> Adenosine 5-diphosphate [chloroplast] + Orthophosphate [chloroplast] + 4 H+, proton [thylakoidLumen]
   Genes: ATZin9_CG10050 and ATZin9_CG10060 and ATZin9_CG10260 and ATZin9_CG10670 and ATZin9_CG11120 and AtCg00130
   Rhea 13065, 13066; KEGG R00086; MetaNetX MNXR153054

255. ATPase (ATPase_h_EXP_213), EC 3.6.3.14
   Adenosine 5-diphosphate [chloroplast] + Orthophosphate [chloroplast] + 4 H+, proton [thylakoidLumen] + 0.0162728 prot_G01564 [chloroplast] + 0.00463818 prot_G01605 [chloroplast] + 0.0328775 prot_G01612 [chloroplast] + 0.032 prot_G01691 [chloroplast] + 0.00481268 prot_G01700 [chloroplast] + 0.0149979 prot_P56759 [chloroplast] -> H2O, water [chloroplast] + Adenosine 5-triphosphate [chloroplast] + 3 H+, proton [chloroplast]
   Genes: ATZin9_CG10050 and ATZin9_CG10060 and ATZin9_CG10270 and ATZin9_CG10600 and ATZin9_CG11120 and AtCg00130
   Rhea 13065, 13066; KEGG R00086; MetaNetX MNXR153054

256. ATPase (reversible) (ATPase_h_REV_EXP_213), EC 3.6.3.14
   H2O, water [chloroplast] + Adenosine 5-triphosphate [chloroplast] + 3 H+, proton [chloroplast] + 0.0162728 prot_G01564 [chloroplast] + 0.00463818 prot_G01605 [chloroplast] + 0.0328775 prot_G01612 [chloroplast] + 0.032 prot_G01691 [chloroplast] + 0.00481268 prot_G01700 [chloroplast] + 0.0149979 prot_P56759 [chloroplast] -> Adenosine 5-diphosphate [chloroplast] + Orthophosphate [chloroplast] + 4 H+, proton [thylakoidLumen]
   Genes: ATZin9_CG10050 and ATZin9_CG10060 and ATZin9_CG10270 and ATZin9_CG10600 and ATZin9_CG11120 and AtCg00130
   Rhea 13065, 13066; KEGG R00086; MetaNetX MNXR153054

257. ATPase (ATPase_h_EXP_214), EC 3.6.3.14
   Adenosine 5-diphosphate [chloroplast] + Orthophosphate [chloroplast] + 4 H+, proton [thylakoidLumen] + 0.0162728 prot_G01564 [chloroplast] + 0.00481268 prot_G01576 [chloroplast] + 0.032 prot_G01588 [chloroplast] + 0.00463818 prot_G01605 [chloroplast] + 0.0328775 prot_G01612 [chloroplast] + 0.0149979 prot_P56759 [chloroplast] -> H2O, water [chloroplast] + Adenosine 5-triphosphate [chloroplast] + 3 H+, proton [chloroplast]
   Genes: ATZin9_CG10050 and ATZin9_CG10060 and ATZin9_CG10260 and ATZin9_CG10610 and ATZin9_CG11120 and AtCg00130
   Rhea 13065, 13066; KEGG R00086; MetaNetX MNXR153054

258. ATPase (reversible) (ATPase_h_REV_EXP_214), EC 3.6.3.14
   H2O, water [chloroplast] + Adenosine 5-triphosphate [chloroplast] + 3 H+, proton [chloroplast] + 0.0162728 prot_G01564 [chloroplast] + 0.00481268 prot_G01576 [chloroplast] + 0.032 prot_G01588 [chloroplast] + 0.00463818 prot_G01605 [chloroplast] + 0.0328775 prot_G01612 [chloroplast] + 0.0149979 prot_P56759 [chloroplast] -> Adenosine 5-diphosphate [chloroplast] + Orthophosphate [chloroplast] + 4 H+, proton [thylakoidLumen]
   Genes: ATZin9_CG10050 and ATZin9_CG10060 and ATZin9_CG10260 and ATZin9_CG10610 and ATZin9_CG11120 and AtCg00130
   Rhea 13065, 13066; KEGG R00086; MetaNetX MNXR153054

259. ATPase (ATPase_h_EXP_215), EC 3.6.3.14
   Adenosine 5-diphosphate [chloroplast] + Orthophosphate [chloroplast] + 4 H+, proton [thylakoidLumen] + 0.0162728 prot_G01564 [chloroplast] + 0.00463818 prot_G01605 [chloroplast] + 0.032 prot_G01691 [chloroplast] + 0.00481268 prot_G01693 [chloroplast] + 0.0328775 prot_G01704 [chloroplast] + 0.0149979 prot_P56759 [chloroplast] -> H2O, water [chloroplast] + Adenosine 5-triphosphate [chloroplast] + 3 H+, proton [chloroplast]
   Genes: ATZin9_CG10060 and ATZin9_CG10150 and ATZin9_CG10270 and ATZin9_CG10480 and ATZin9_CG11120 and AtCg00130
   Rhea 13065, 13066; KEGG R00086; MetaNetX MNXR153054

260. ATPase (reversible) (ATPase_h_REV_EXP_215), EC 3.6.3.14
   H2O, water [chloroplast] + Adenosine 5-triphosphate [chloroplast] + 3 H+, proton [chloroplast] + 0.0162728 prot_G01564 [chloroplast] + 0.00463818 prot_G01605 [chloroplast] + 0.032 prot_G01691 [chloroplast] + 0.00481268 prot_G01693 [chloroplast] + 0.0328775 prot_G01704 [chloroplast] + 0.0149979 prot_P56759 [chloroplast] -> Adenosine 5-diphosphate [chloroplast] + Orthophosphate [chloroplast] + 4 H+, proton [thylakoidLumen]
   Genes: ATZin9_CG10060 and ATZin9_CG10150 and ATZin9_CG10270 and ATZin9_CG10480 and ATZin9_CG11120 and AtCg00130
   Rhea 13065, 13066; KEGG R00086; MetaNetX MNXR153054

261. ATPase (ATPase_h_EXP_216), EC 3.6.3.14
   Adenosine 5-diphosphate [chloroplast] + Orthophosphate [chloroplast] + 4 H+, proton [thylakoidLumen] + 0.0162728 prot_G01564 [chloroplast] + 0.00481268 prot_G01576 [chloroplast] + 0.032 prot_G01581 [chloroplast] + 0.00463818 prot_G01605 [chloroplast] + 0.0328775 prot_G01704 [chloroplast] + 0.0149979 prot_P56759 [chloroplast] -> H2O, water [chloroplast] + Adenosine 5-triphosphate [chloroplast] + 3 H+, proton [chloroplast]
   Genes: ATZin9_CG10060 and ATZin9_CG10150 and ATZin9_CG10260 and ATZin9_CG10490 and ATZin9_CG11120 and AtCg00130
   Rhea 13065, 13066; KEGG R00086; MetaNetX MNXR153054

262. ATPase (reversible) (ATPase_h_REV_EXP_216), EC 3.6.3.14
   H2O, water [chloroplast] + Adenosine 5-triphosphate [chloroplast] + 3 H+, proton [chloroplast] + 0.0162728 prot_G01564 [chloroplast] + 0.00481268 prot_G01576 [chloroplast] + 0.032 prot_G01581 [chloroplast] + 0.00463818 prot_G01605 [chloroplast] + 0.0328775 prot_G01704 [chloroplast] + 0.0149979 prot_P56759 [chloroplast] -> Adenosine 5-diphosphate [chloroplast] + Orthophosphate [chloroplast] + 4 H+, proton [thylakoidLumen]
   Genes: ATZin9_CG10060 and ATZin9_CG10150 and ATZin9_CG10260 and ATZin9_CG10490 and ATZin9_CG11120 and AtCg00130
   Rhea 13065, 13066; KEGG R00086; MetaNetX MNXR153054

263. ATPase (ATPase_h_EXP_217), EC 3.6.3.14
   Adenosine 5-diphosphate [chloroplast] + Orthophosphate [chloroplast] + 4 H+, proton [thylakoidLumen] + 0.00463818 prot_G01605 [chloroplast] + 0.0328775 prot_G01612 [chloroplast] + 0.0162728 prot_G01661 [chloroplast] + 0.032 prot_G01691 [chloroplast] + 0.00481268 prot_G01693 [chloroplast] + 0.0149979 prot_P56759 [chloroplast] -> H2O, water [chloroplast] + Adenosine 5-triphosphate [chloroplast] + 3 H+, proton [chloroplast]
   Genes: ATZin9_CG10050 and ATZin9_CG10160 and ATZin9_CG10270 and ATZin9_CG10480 and ATZin9_CG11120 and AtCg00130
   Rhea 13065, 13066; KEGG R00086; MetaNetX MNXR153054

264. ATPase (reversible) (ATPase_h_REV_EXP_217), EC 3.6.3.14
   H2O, water [chloroplast] + Adenosine 5-triphosphate [chloroplast] + 3 H+, proton [chloroplast] + 0.00463818 prot_G01605 [chloroplast] + 0.0328775 prot_G01612 [chloroplast] + 0.0162728 prot_G01661 [chloroplast] + 0.032 prot_G01691 [chloroplast] + 0.00481268 prot_G01693 [chloroplast] + 0.0149979 prot_P56759 [chloroplast] -> Adenosine 5-diphosphate [chloroplast] + Orthophosphate [chloroplast] + 4 H+, proton [thylakoidLumen]
   Genes: ATZin9_CG10050 and ATZin9_CG10160 and ATZin9_CG10270 and ATZin9_CG10480 and ATZin9_CG11120 and AtCg00130
   Rhea 13065, 13066; KEGG R00086; MetaNetX MNXR153054

265. ATPase (ATPase_h_EXP_218), EC 3.6.3.14
   Adenosine 5-diphosphate [chloroplast] + Orthophosphate [chloroplast] + 4 H+, proton [thylakoidLumen] + 0.00481268 prot_G01576 [chloroplast] + 0.032 prot_G01581 [chloroplast] + 0.00463818 prot_G01605 [chloroplast] + 0.0328775 prot_G01612 [chloroplast] + 0.0162728 prot_G01661 [chloroplast] + 0.0149979 prot_P56759 [chloroplast] -> H2O, water [chloroplast] + Adenosine 5-triphosphate [chloroplast] + 3 H+, proton [chloroplast]
   Genes: ATZin9_CG10050 and ATZin9_CG10160 and ATZin9_CG10260 and ATZin9_CG10490 and ATZin9_CG11120 and AtCg00130
   Rhea 13065, 13066; KEGG R00086; MetaNetX MNXR153054

266. ATPase (reversible) (ATPase_h_REV_EXP_218), EC 3.6.3.14
   H2O, water [chloroplast] + Adenosine 5-triphosphate [chloroplast] + 3 H+, proton [chloroplast] + 0.00481268 prot_G01576 [chloroplast] + 0.032 prot_G01581 [chloroplast] + 0.00463818 prot_G01605 [chloroplast] + 0.0328775 prot_G01612 [chloroplast] + 0.0162728 prot_G01661 [chloroplast] + 0.0149979 prot_P56759 [chloroplast] -> Adenosine 5-diphosphate [chloroplast] + Orthophosphate [chloroplast] + 4 H+, proton [thylakoidLumen]
   Genes: ATZin9_CG10050 and ATZin9_CG10160 and ATZin9_CG10260 and ATZin9_CG10490 and ATZin9_CG11120 and AtCg00130
   Rhea 13065, 13066; KEGG R00086; MetaNetX MNXR153054

267. ATPase (ATPase_h_EXP_219), EC 3.6.3.14
   Adenosine 5-diphosphate [chloroplast] + Orthophosphate [chloroplast] + 4 H+, proton [thylakoidLumen] + 0.0162728 prot_G01564 [chloroplast] + 0.00463818 prot_G01605 [chloroplast] + 0.0328775 prot_G01612 [chloroplast] + 0.032 prot_G01691 [chloroplast] + 0.00481268 prot_G01693 [chloroplast] + 0.0149979 prot_P56759 [chloroplast] -> H2O, water [chloroplast] + Adenosine 5-triphosphate [chloroplast] + 3 H+, proton [chloroplast]
   Genes: ATZin9_CG10050 and ATZin9_CG10060 and ATZin9_CG10270 and ATZin9_CG10480 and ATZin9_CG11120 and AtCg00130
   Rhea 13065, 13066; KEGG R00086; MetaNetX MNXR153054

268. ATPase (reversible) (ATPase_h_REV_EXP_219), EC 3.6.3.14
   H2O, water [chloroplast] + Adenosine 5-triphosphate [chloroplast] + 3 H+, proton [chloroplast] + 0.0162728 prot_G01564 [chloroplast] + 0.00463818 prot_G01605 [chloroplast] + 0.0328775 prot_G01612 [chloroplast] + 0.032 prot_G01691 [chloroplast] + 0.00481268 prot_G01693 [chloroplast] + 0.0149979 prot_P56759 [chloroplast] -> Adenosine 5-diphosphate [chloroplast] + Orthophosphate [chloroplast] + 4 H+, proton [thylakoidLumen]
   Genes: ATZin9_CG10050 and ATZin9_CG10060 and ATZin9_CG10270 and ATZin9_CG10480 and ATZin9_CG11120 and AtCg00130
   Rhea 13065, 13066; KEGG R00086; MetaNetX MNXR153054

269. ATPase (ATPase_h_EXP_22), EC 3.6.3.14
   Adenosine 5-diphosphate [chloroplast] + Orthophosphate [chloroplast] + 4 H+, proton [thylakoidLumen] + 0.0328775 prot_G01597 [chloroplast] + 0.00463818 prot_G01605 [chloroplast] + 0.032 prot_G01691 [chloroplast] + 0.00481268 prot_G01693 [chloroplast] + 0.0162728 prot_G01708 [chloroplast] + 0.0149979 prot_P56759 [chloroplast] -> H2O, water [chloroplast] + Adenosine 5-triphosphate [chloroplast] + 3 H+, proton [chloroplast]
   Genes: ATZin9_CG10270 and ATZin9_CG10480 and ATZin9_CG11110 and ATZin9_CG11120 and ATZin9_CG11130 and AtCg00130
   Rhea 13065, 13066; KEGG R00086; MetaNetX MNXR153054

270. ATPase (reversible) (ATPase_h_REV_EXP_22), EC 3.6.3.14
   H2O, water [chloroplast] + Adenosine 5-triphosphate [chloroplast] + 3 H+, proton [chloroplast] + 0.0328775 prot_G01597 [chloroplast] + 0.00463818 prot_G01605 [chloroplast] + 0.032 prot_G01691 [chloroplast] + 0.00481268 prot_G01693 [chloroplast] + 0.0162728 prot_G01708 [chloroplast] + 0.0149979 prot_P56759 [chloroplast] -> Adenosine 5-diphosphate [chloroplast] + Orthophosphate [chloroplast] + 4 H+, proton [thylakoidLumen]
   Genes: ATZin9_CG10270 and ATZin9_CG10480 and ATZin9_CG11110 and ATZin9_CG11120 and ATZin9_CG11130 and AtCg00130
   Rhea 13065, 13066; KEGG R00086; MetaNetX MNXR153054

271. ATPase (ATPase_h_EXP_220), EC 3.6.3.14
   Adenosine 5-diphosphate [chloroplast] + Orthophosphate [chloroplast] + 4 H+, proton [thylakoidLumen] + 0.0162728 prot_G01564 [chloroplast] + 0.00481268 prot_G01576 [chloroplast] + 0.032 prot_G01581 [chloroplast] + 0.00463818 prot_G01605 [chloroplast] + 0.0328775 prot_G01612 [chloroplast] + 0.0149979 prot_P56759 [chloroplast] -> H2O, water [chloroplast] + Adenosine 5-triphosphate [chloroplast] + 3 H+, proton [chloroplast]
   Genes: ATZin9_CG10050 and ATZin9_CG10060 and ATZin9_CG10260 and ATZin9_CG10490 and ATZin9_CG11120 and AtCg00130
   Rhea 13065, 13066; KEGG R00086; MetaNetX MNXR153054

272. ATPase (reversible) (ATPase_h_REV_EXP_220), EC 3.6.3.14
   H2O, water [chloroplast] + Adenosine 5-triphosphate [chloroplast] + 3 H+, proton [chloroplast] + 0.0162728 prot_G01564 [chloroplast] + 0.00481268 prot_G01576 [chloroplast] + 0.032 prot_G01581 [chloroplast] + 0.00463818 prot_G01605 [chloroplast] + 0.0328775 prot_G01612 [chloroplast] + 0.0149979 prot_P56759 [chloroplast] -> Adenosine 5-diphosphate [chloroplast] + Orthophosphate [chloroplast] + 4 H+, proton [thylakoidLumen]
   Genes: ATZin9_CG10050 and ATZin9_CG10060 and ATZin9_CG10260 and ATZin9_CG10490 and ATZin9_CG11120 and AtCg00130
   Rhea 13065, 13066; KEGG R00086; MetaNetX MNXR153054

273. ATPase (ATPase_h_EXP_221), EC 3.6.3.14
   Adenosine 5-diphosphate [chloroplast] + Orthophosphate [chloroplast] + 4 H+, proton [thylakoidLumen] + 0.00481268 prot_G01576 [chloroplast] + 0.00463818 prot_G01605 [chloroplast] + 0.0162728 prot_G01661 [chloroplast] + 0.032 prot_G01691 [chloroplast] + 0.0328775 prot_G01704 [chloroplast] + 0.0149979 prot_P56759 [chloroplast] -> H2O, water [chloroplast] + Adenosine 5-triphosphate [chloroplast] + 3 H+, proton [chloroplast]
   Genes: ATZin9_CG10150 and ATZin9_CG10160 and ATZin9_CG10260 and ATZin9_CG10270 and ATZin9_CG11120 and AtCg00130
   Rhea 13065, 13066; KEGG R00086; MetaNetX MNXR153054

274. ATPase (reversible) (ATPase_h_REV_EXP_221), EC 3.6.3.14
   H2O, water [chloroplast] + Adenosine 5-triphosphate [chloroplast] + 3 H+, proton [chloroplast] + 0.00481268 prot_G01576 [chloroplast] + 0.00463818 prot_G01605 [chloroplast] + 0.0162728 prot_G01661 [chloroplast] + 0.032 prot_G01691 [chloroplast] + 0.0328775 prot_G01704 [chloroplast] + 0.0149979 prot_P56759 [chloroplast] -> Adenosine 5-diphosphate [chloroplast] + Orthophosphate [chloroplast] + 4 H+, proton [thylakoidLumen]
   Genes: ATZin9_CG10150 and ATZin9_CG10160 and ATZin9_CG10260 and ATZin9_CG10270 and ATZin9_CG11120 and AtCg00130
   Rhea 13065, 13066; KEGG R00086; MetaNetX MNXR153054

275. ATPase (ATPase_h_EXP_222), EC 3.6.3.14
   Adenosine 5-diphosphate [chloroplast] + Orthophosphate [chloroplast] + 4 H+, proton [thylakoidLumen] + 0.0162728 prot_G01564 [chloroplast] + 0.00481268 prot_G01576 [chloroplast] + 0.00463818 prot_G01605 [chloroplast] + 0.032 prot_G01691 [chloroplast] + 0.0328775 prot_G01704 [chloroplast] + 0.0149979 prot_P56759 [chloroplast] -> H2O, water [chloroplast] + Adenosine 5-triphosphate [chloroplast] + 3 H+, proton [chloroplast]
   Genes: ATZin9_CG10060 and ATZin9_CG10150 and ATZin9_CG10260 and ATZin9_CG10270 and ATZin9_CG11120 and AtCg00130
   Rhea 13065, 13066; KEGG R00086; MetaNetX MNXR153054

276. ATPase (reversible) (ATPase_h_REV_EXP_222), EC 3.6.3.14
   H2O, water [chloroplast] + Adenosine 5-triphosphate [chloroplast] + 3 H+, proton [chloroplast] + 0.0162728 prot_G01564 [chloroplast] + 0.00481268 prot_G01576 [chloroplast] + 0.00463818 prot_G01605 [chloroplast] + 0.032 prot_G01691 [chloroplast] + 0.0328775 prot_G01704 [chloroplast] + 0.0149979 prot_P56759 [chloroplast] -> Adenosine 5-diphosphate [chloroplast] + Orthophosphate [chloroplast] + 4 H+, proton [thylakoidLumen]
   Genes: ATZin9_CG10060 and ATZin9_CG10150 and ATZin9_CG10260 and ATZin9_CG10270 and ATZin9_CG11120 and AtCg00130
   Rhea 13065, 13066; KEGG R00086; MetaNetX MNXR153054

277. ATPase (ATPase_h_EXP_223), EC 3.6.3.14
   Adenosine 5-diphosphate [chloroplast] + Orthophosphate [chloroplast] + 4 H+, proton [thylakoidLumen] + 0.00481268 prot_G01576 [chloroplast] + 0.00463818 prot_G01605 [chloroplast] + 0.0328775 prot_G01612 [chloroplast] + 0.0162728 prot_G01661 [chloroplast] + 0.032 prot_G01691 [chloroplast] + 0.0149979 prot_P56759 [chloroplast] -> H2O, water [chloroplast] + Adenosine 5-triphosphate [chloroplast] + 3 H+, proton [chloroplast]
   Genes: ATZin9_CG10050 and ATZin9_CG10160 and ATZin9_CG10260 and ATZin9_CG10270 and ATZin9_CG11120 and AtCg00130
   Rhea 13065, 13066; KEGG R00086; MetaNetX MNXR153054

278. ATPase (reversible) (ATPase_h_REV_EXP_223), EC 3.6.3.14
   H2O, water [chloroplast] + Adenosine 5-triphosphate [chloroplast] + 3 H+, proton [chloroplast] + 0.00481268 prot_G01576 [chloroplast] + 0.00463818 prot_G01605 [chloroplast] + 0.0328775 prot_G01612 [chloroplast] + 0.0162728 prot_G01661 [chloroplast] + 0.032 prot_G01691 [chloroplast] + 0.0149979 prot_P56759 [chloroplast] -> Adenosine 5-diphosphate [chloroplast] + Orthophosphate [chloroplast] + 4 H+, proton [thylakoidLumen]
   Genes: ATZin9_CG10050 and ATZin9_CG10160 and ATZin9_CG10260 and ATZin9_CG10270 and ATZin9_CG11120 and AtCg00130
   Rhea 13065, 13066; KEGG R00086; MetaNetX MNXR153054

279. ATPase (ATPase_h_EXP_224), EC 3.6.3.14
   Adenosine 5-diphosphate [chloroplast] + Orthophosphate [chloroplast] + 4 H+, proton [thylakoidLumen] + 0.0162728 prot_G01564 [chloroplast] + 0.00481268 prot_G01576 [chloroplast] + 0.00463818 prot_G01605 [chloroplast] + 0.0328775 prot_G01612 [chloroplast] + 0.032 prot_G01691 [chloroplast] + 0.0149979 prot_P56759 [chloroplast] -> H2O, water [chloroplast] + Adenosine 5-triphosphate [chloroplast] + 3 H+, proton [chloroplast]
   Genes: ATZin9_CG10050 and ATZin9_CG10060 and ATZin9_CG10260 and ATZin9_CG10270 and ATZin9_CG11120 and AtCg00130
   Rhea 13065, 13066; KEGG R00086; MetaNetX MNXR153054

280. ATPase (reversible) (ATPase_h_REV_EXP_224), EC 3.6.3.14
   H2O, water [chloroplast] + Adenosine 5-triphosphate [chloroplast] + 3 H+, proton [chloroplast] + 0.0162728 prot_G01564 [chloroplast] + 0.00481268 prot_G01576 [chloroplast] + 0.00463818 prot_G01605 [chloroplast] + 0.0328775 prot_G01612 [chloroplast] + 0.032 prot_G01691 [chloroplast] + 0.0149979 prot_P56759 [chloroplast] -> Adenosine 5-diphosphate [chloroplast] + Orthophosphate [chloroplast] + 4 H+, proton [thylakoidLumen]
   Genes: ATZin9_CG10050 and ATZin9_CG10060 and ATZin9_CG10260 and ATZin9_CG10270 and ATZin9_CG11120 and AtCg00130
   Rhea 13065, 13066; KEGG R00086; MetaNetX MNXR153054

281. ATPase (ATPase_h_EXP_225), EC 3.6.3.14
   Adenosine 5-diphosphate [chloroplast] + Orthophosphate [chloroplast] + 4 H+, proton [thylakoidLumen] + 0.0328775 prot_G01597 [chloroplast] + 0.00463818 prot_G01605 [chloroplast] + 0.00481268 prot_G01659 [chloroplast] + 0.0162728 prot_G01708 [chloroplast] + 0.032 prot_G01712 [chloroplast] + 0.0149979 prot_P56759 [chloroplast] -> H2O, water [chloroplast] + Adenosine 5-triphosphate [chloroplast] + 3 H+, proton [chloroplast]
   Genes: ATZin9_CG10730 and ATZin9_CG10740 and ATZin9_CG11110 and ATZin9_CG11120 and ATZin9_CG11130 and AtCg00130
   Rhea 13065, 13066; KEGG R00086; MetaNetX MNXR153054

282. ATPase (reversible) (ATPase_h_REV_EXP_225), EC 3.6.3.14
   H2O, water [chloroplast] + Adenosine 5-triphosphate [chloroplast] + 3 H+, proton [chloroplast] + 0.0328775 prot_G01597 [chloroplast] + 0.00463818 prot_G01605 [chloroplast] + 0.00481268 prot_G01659 [chloroplast] + 0.0162728 prot_G01708 [chloroplast] + 0.032 prot_G01712 [chloroplast] + 0.0149979 prot_P56759 [chloroplast] -> Adenosine 5-diphosphate [chloroplast] + Orthophosphate [chloroplast] + 4 H+, proton [thylakoidLumen]
   Genes: ATZin9_CG10730 and ATZin9_CG10740 and ATZin9_CG11110 and ATZin9_CG11120 and ATZin9_CG11130 and AtCg00130
   Rhea 13065, 13066; KEGG R00086; MetaNetX MNXR153054

283. ATPase (ATPase_h_EXP_23), EC 3.6.3.14
   Adenosine 5-diphosphate [chloroplast] + Orthophosphate [chloroplast] + 4 H+, proton [thylakoidLumen] + 0.00481268 prot_G01576 [chloroplast] + 0.032 prot_G01581 [chloroplast] + 0.0328775 prot_G01597 [chloroplast] + 0.00463818 prot_G01605 [chloroplast] + 0.0162728 prot_G01708 [chloroplast] + 0.0149979 prot_P56759 [chloroplast] -> H2O, water [chloroplast] + Adenosine 5-triphosphate [chloroplast] + 3 H+, proton [chloroplast]
   Genes: ATZin9_CG10260 and ATZin9_CG10490 and ATZin9_CG11110 and ATZin9_CG11120 and ATZin9_CG11130 and AtCg00130
   Rhea 13065, 13066; KEGG R00086; MetaNetX MNXR153054

284. ATPase (reversible) (ATPase_h_REV_EXP_23), EC 3.6.3.14
   H2O, water [chloroplast] + Adenosine 5-triphosphate [chloroplast] + 3 H+, proton [chloroplast] + 0.00481268 prot_G01576 [chloroplast] + 0.032 prot_G01581 [chloroplast] + 0.0328775 prot_G01597 [chloroplast] + 0.00463818 prot_G01605 [chloroplast] + 0.0162728 prot_G01708 [chloroplast] + 0.0149979 prot_P56759 [chloroplast] -> Adenosine 5-diphosphate [chloroplast] + Orthophosphate [chloroplast] + 4 H+, proton [thylakoidLumen]
   Genes: ATZin9_CG10260 and ATZin9_CG10490 and ATZin9_CG11110 and ATZin9_CG11120 and ATZin9_CG11130 and AtCg00130
   Rhea 13065, 13066; KEGG R00086; MetaNetX MNXR153054

285. ATPase (ATPase_h_EXP_24), EC 3.6.3.14
   Adenosine 5-diphosphate [chloroplast] + Orthophosphate [chloroplast] + 4 H+, proton [thylakoidLumen] + 0.00481268 prot_G01576 [chloroplast] + 0.0328775 prot_G01597 [chloroplast] + 0.00463818 prot_G01605 [chloroplast] + 0.032 prot_G01691 [chloroplast] + 0.0162728 prot_G01708 [chloroplast] + 0.0149979 prot_P56759 [chloroplast] -> H2O, water [chloroplast] + Adenosine 5-triphosphate [chloroplast] + 3 H+, proton [chloroplast]
   Genes: ATZin9_CG10260 and ATZin9_CG10270 and ATZin9_CG11110 and ATZin9_CG11120 and ATZin9_CG11130 and AtCg00130
   Rhea 13065, 13066; KEGG R00086; MetaNetX MNXR153054

286. ATPase (reversible) (ATPase_h_REV_EXP_24), EC 3.6.3.14
   H2O, water [chloroplast] + Adenosine 5-triphosphate [chloroplast] + 3 H+, proton [chloroplast] + 0.00481268 prot_G01576 [chloroplast] + 0.0328775 prot_G01597 [chloroplast] + 0.00463818 prot_G01605 [chloroplast] + 0.032 prot_G01691 [chloroplast] + 0.0162728 prot_G01708 [chloroplast] + 0.0149979 prot_P56759 [chloroplast] -> Adenosine 5-diphosphate [chloroplast] + Orthophosphate [chloroplast] + 4 H+, proton [thylakoidLumen]
   Genes: ATZin9_CG10260 and ATZin9_CG10270 and ATZin9_CG11110 and ATZin9_CG11120 and ATZin9_CG11130 and AtCg00130
   Rhea 13065, 13066; KEGG R00086; MetaNetX MNXR153054

287. ATPase (ATPase_h_EXP_25), EC 3.6.3.14
   Adenosine 5-diphosphate [chloroplast] + Orthophosphate [chloroplast] + 4 H+, proton [thylakoidLumen] + 0.0328775 prot_G01597 [chloroplast] + 0.00463818 prot_G01605 [chloroplast] + 0.00481268 prot_G01659 [chloroplast] + 0.0162728 prot_G01661 [chloroplast] + 0.032 prot_G01712 [chloroplast] + 0.0149979 prot_P56759 [chloroplast] -> H2O, water [chloroplast] + Adenosine 5-triphosphate [chloroplast] + 3 H+, proton [chloroplast]
   Genes: ATZin9_CG10160 and ATZin9_CG10730 and ATZin9_CG10740 and ATZin9_CG11120 and ATZin9_CG11130 and AtCg00130
   Rhea 13065, 13066; KEGG R00086; MetaNetX MNXR153054

288. ATPase (reversible) (ATPase_h_REV_EXP_25), EC 3.6.3.14
   H2O, water [chloroplast] + Adenosine 5-triphosphate [chloroplast] + 3 H+, proton [chloroplast] + 0.0328775 prot_G01597 [chloroplast] + 0.00463818 prot_G01605 [chloroplast] + 0.00481268 prot_G01659 [chloroplast] + 0.0162728 prot_G01661 [chloroplast] + 0.032 prot_G01712 [chloroplast] + 0.0149979 prot_P56759 [chloroplast] -> Adenosine 5-diphosphate [chloroplast] + Orthophosphate [chloroplast] + 4 H+, proton [thylakoidLumen]
   Genes: ATZin9_CG10160 and ATZin9_CG10730 and ATZin9_CG10740 and ATZin9_CG11120 and ATZin9_CG11130 and AtCg00130
   Rhea 13065, 13066; KEGG R00086; MetaNetX MNXR153054

289. ATPase (ATPase_h_EXP_26), EC 3.6.3.14
   Adenosine 5-diphosphate [chloroplast] + Orthophosphate [chloroplast] + 4 H+, proton [thylakoidLumen] + 0.00463818 prot_G01605 [chloroplast] + 0.00481268 prot_G01659 [chloroplast] + 0.0328775 prot_G01704 [chloroplast] + 0.0162728 prot_G01708 [chloroplast] + 0.032 prot_G01712 [chloroplast] + 0.0149979 prot_P56759 [chloroplast] -> H2O, water [chloroplast] + Adenosine 5-triphosphate [chloroplast] + 3 H+, proton [chloroplast]
   Genes: ATZin9_CG10150 and ATZin9_CG10730 and ATZin9_CG10740 and ATZin9_CG11110 and ATZin9_CG11120 and AtCg00130
   Rhea 13065, 13066; KEGG R00086; MetaNetX MNXR153054

290. ATPase (reversible) (ATPase_h_REV_EXP_26), EC 3.6.3.14
   H2O, water [chloroplast] + Adenosine 5-triphosphate [chloroplast] + 3 H+, proton [chloroplast] + 0.00463818 prot_G01605 [chloroplast] + 0.00481268 prot_G01659 [chloroplast] + 0.0328775 prot_G01704 [chloroplast] + 0.0162728 prot_G01708 [chloroplast] + 0.032 prot_G01712 [chloroplast] + 0.0149979 prot_P56759 [chloroplast] -> Adenosine 5-diphosphate [chloroplast] + Orthophosphate [chloroplast] + 4 H+, proton [thylakoidLumen]
   Genes: ATZin9_CG10150 and ATZin9_CG10730 and ATZin9_CG10740 and ATZin9_CG11110 and ATZin9_CG11120 and AtCg00130
   Rhea 13065, 13066; KEGG R00086; MetaNetX MNXR153054